One subsystem of Phenylobacterium-zucineum (paromita98/RECONSTRUCTION-OF-GENOME-SCALE-METABOLIC-MODEL), a genome-scale metabolic model of Phenylobacterium zucineum: 3 reactions and 1 gene.

1. rxn04674, EC 2.1.1.163
   S-Adenosyl-L-methionine + Demethylphylloquinone -> H+ + S-Adenosyl-homocysteine + Vitamin K1  (cytosol)
   Genes: NC_011144_1_3879271_3878531

2. S-adenosylmethione:2-demthylmenaquinole methyltransferase (menaquinone 8), EC 2.1.1.163
   S-Adenosyl-L-methionine + 2-Demethylmenaquinol 8 -> H+ + S-Adenosyl-homocysteine + Menaquinol 8  (cytosol)
   Genes: NC_011144_1_3879271_3878531

3. RXN-9220, EC 2.1.1.163
   S-Adenosyl-L-methionine + 2-[(2E,6E,10E,14E,18E)-3,7,11,15,19,23-hexamethyltetracosa-2,6,10,14,18,22-hexaen-1-yl]naphthalene-1,4-diol -> H+ + S-Adenosyl-homocysteine + Menaquinol6  (cytosol)
   Genes: NC_011144_1_3879271_3878531

Subsystem: menaquinol-10 biosynthesis